Aflatoxin biosynthesis in Mycobacterium tuberculosis (strain CCDC5180)
Subsystem of Path2Models BMID000000142136, a genome-scale metabolic model of Mycobacterium tuberculosis (strain CCDC5180). It holds 1 reaction and 3 genes.
The model assigns no subsystems; reactions are grouped by the KEGG pathway of their KEGG reaction, so a group may be only a fragment of its pathway. Arrows are two-way because the pipeline did not curate directions.

1. Acetyl-CoA:carbon-dioxide ligase (ADP-forming), EC 6.4.1.2
   H(+) + malonyl-CoA(5-) + ADP + phosphate ⇌ acetyl-CoA(4-) + ATP + bicarbonate  (intracellular)
   Genes: CCDC5180_0827 or CCDC5180_2277 or CCDC5180_2994

Genes: CCDC5180_0827, CCDC5180_2277, CCDC5180_2994